Steroid biosynthesis in Cyanothece sp. (strain ATCC 51142)
Subsystem of Path2Models BMID000000140789, a genome-scale metabolic model of Cyanothece sp. (strain ATCC 51142). It holds 2 reactions and 1 gene.
The model assigns no subsystems; reactions are grouped by the KEGG pathway of their KEGG reaction, so a group may be only a fragment of its pathway. Arrows are two-way because the pipeline did not curate directions.

1. farnesyl-diphosphate:farnesyl-diphosphate farnesyltransferase, EC 2.5.1.-, 2.5.1.103, 2.5.1.21, 2.5.1.96
   2 Farnesyl diphosphate ⇌ diphosphate(3-) + presqualene diphosphate  (intracellular)
   Genes: cce_1843

2. presqualene-diphosphate diphosphate-lyase (reducing, squalene-forming), EC 1.3.1.-, 1.3.1.96, 2.5.1.21
   H(+) + presqualene diphosphate + NADPH ⇌ diphosphate(3-) + squalene + NADP(+)  (intracellular)
   Genes: cce_1843